Two-component system - Burkholderia pseudomallei TSV202
KEGG pathway but02020
Organism: Burkholderia pseudomallei TSV202 (Prokaryotes > Bacteria > Betaproteobacteria > Burkholderia)
Derived from the reference map by orthology, which does not show that the pathway is active here.
Class: Environmental Information Processing > Signal transduction

Interactions and regulation (reference wiring, genes placed by orthology):
Orthophosphate is linked to phoR (relation type not given).
phoR activates phoB/X994_5506 [phoB] by phosphorylation.
phoB/X994_5506 [phoB] induces expression of X994_2336 [ALP]/X994_2337 [ALP].
Nitrate/Nitrite is linked to X994_123 [narX] (relation type not given).
X994_123 [narX] activates X994_122 [narL]/X994_4729 [narL] by phosphorylation.
X994_122 [narL]/X994_4729 [narL] induces expression of X994_127 [narG]/X994_5997 [narG], narH, narJ and narI.
Potassium cation is linked to X994_508 [envZ]/X994_1700 [envZ] (relation type not given).
X994_508 [envZ]/X994_1700 [envZ] activates X994_509 [ompR]/X994_1701 [ompR] by phosphorylation.
L-Fucose is linked to X994_263 [fusK] (relation type not given).
D-Glucose is linked to X994_4565 [rcsC]/X994_769 [rcsC] (relation type not given).
Copper is linked to X994_5097 [cusS]/X994_6078 [cusS] (relation type not given).
X994_5097 [cusS]/X994_6078 [cusS] activates X994_5098 [cusR]/X994_6077 [cusR] by phosphorylation.
X994_5098 [cusR]/X994_6077 [cusR] induces expression of X994_2388 [cusB] and X994_2387 [cusA].
Potassium cation activates X994_1561 [kdpD].
X994_1561 [kdpD] activates X994_1560 [kdpE] by phosphorylation.
X994_1560 [kdpE] induces expression of kdpA, kdpB and kdpC.
X994_3910 [tctE]/X994_2628 [tctE] activates X994_2627 [tctD]/X994_3911 [tctD] by phosphorylation.
glnD activates glnB.
glnB activates X994_119 [glnL].
X994_119 [glnL] activates ntrC by phosphorylation.
ntrC induces expression of glnA/X994_100 [glnA]/X994_4149 [glnA].
Nitrogen is linked to X994_119 [glnL] and X994_2528 [ntrY] (relation type not given).
X994_2528 [ntrY] activates X994_2527 [ntrX] by phosphorylation.
Succinate/(S)-Malate/L-Aspartate is linked to X994_2271 [dctB]/X994_4620 [dctB] (relation type not given).
X994_2271 [dctB]/X994_4620 [dctB] activates X994_2270 [dctD]/X994_4619 [dctD] by phosphorylation.
X994_2270 [dctD]/X994_4619 [dctD] induces expression of X994_3206 [dctA]/X994_2272 [dctA].
rpoN induces expression of X994_1954 [pilA].
The complex of X994_2827 [cheA] + X994_2009 [aer] group (X994_2009 [aer], X994_4346 [aer], X994_2373 [tsr], X994_2829 [tsr], X994_6192 [tsr], X994_4462 [tsr], X994_1001 [tsr], X994_3881 [mcp], X994_4158 [mcp], X994_1155 [mcp], X994_2232 [mcp], X994_5153 [mcp], X994_5168 [mcp], X994_2794 [mcp], X994_5920 [mcp], X994_5950 [mcp], X994_894 [mcp]) + X994_2828 [cheW]/X994_893 [cheW] activates cheY/X994_2826 [cheY] and X994_2832 [cheB] by phosphorylation.
X994_2832 [cheB] inhibits X994_2009 [aer] group by demethylation.
X994_2830 [cheR] activates X994_2009 [aer] group by methylation.
The complex of X994_5222 [wspA] + X994_5223 [wspB]/X994_5225 [wspD] + X994_5226 [wspE] activates X994_5227 [wspF] by phosphorylation.
X994_5227 [wspF] inhibits X994_5222 [wspA] by demethylation.
X994_5224 [wspC] activates X994_5222 [wspA] by methylation.
X994_2500 [regB] activates X994_2499 [regA] by phosphorylation.
X994_2499 [regA] induces expression of X994_2862 [CYC]/X994_1766 [CYC], petA, X994_3012 [CYTB], X994_3013 [CYC1], cydA/X994_4438 [cydA]/X994_5743 [cydA], cydB and X994_727 [cydX]/X994_2195 [cydX].
flgM inhibits X994_2842 [fliA].

Genes:
phoR (X994_1299): phosphate regulon sensor kinase PhoR [K07636; EC 2.7.13.3]
phoB (X994_1300): phosphate regulon transcriptional regulatory protein PhoB [K07657]
X994_5506: hypothetical protein [K07657]
X994_2336: alkaline phosphatase family protein [K01077; EC 3.1.3.1]
X994_2337: alkaline phosphatase family protein [K01077; EC 3.1.3.1]
pstS (X994_1305): phosphate ABC transporter, phosphate-binding protein PstS [K02040]
X994_508: HAMP domain protein [K07638; EC 2.7.13.3]
X994_1700: HAMP domain protein [K07638; EC 2.7.13.3]
X994_509: hypothetical protein [K07659]
X994_1701: hypothetical protein [K07659]
X994_1928: peptidase Do family protein [K04771; EC 3.4.21.107]
X994_1185: PDZ domain protein [K04771; EC 3.4.21.107]
X994_1460: efflux transporter, RND family, MFP subunit [K07799]
X994_1461: MMPL family protein [K07788]
X994_1462: acrB/AcrD/AcrF family protein [K07789]
X994_5097: heavy metal sensor kinase family protein [K07644; EC 2.7.13.3]
X994_6078: heavy metal sensor kinase family protein [K07644; EC 2.7.13.3]
X994_5098: response regulator [K07665]
X994_6077: response regulator [K07665]
X994_2388: efflux transporter, RND family, MFP subunit [K07798]
X994_2387: heavy metal efflux pump, CzcA family protein [K07787]
X994_3390: flagellar transcriptional activator family protein [K02403]
X994_2822: flagellar transcriptional activator family protein [K02403]
flhC (X994_2823): flagellar transcriptional regulator FlhC [K02402]
X994_2814: hypothetical protein [K02406]
X994_2842: RNA polymerase sigma factor, FliA/WhiG family protein [K02405]
motA (X994_2824): flagellar motor stator protein MotA [K02556]
X994_1561: universal stress family protein [K07646; EC 2.7.13.3]
X994_1560: hypothetical protein [K07667]
kdpA (X994_1564): K+-transporting ATPase, A subunit [K01546]
kdpB (X994_1563): K+-transporting ATPase, B subunit [K01547; EC 7.2.2.6]
kdpC (X994_1562): K+-transporting ATPase, C subunit [K01548]
X994_3910: HAMP domain protein [K07649; EC 2.7.13.3]
X994_2628: his Kinase A domain protein [K07649; EC 2.7.13.3]
X994_2627: hypothetical protein [K07774]
X994_3911: hypothetical protein [K07774]
X994_2236: cytochrome oxidase assembly family protein [K02259; EC 1.17.99.9]
lsdA (X994_4076): levansucrase [K00692; EC 2.4.1.10]
dnaA (X994_2590): chromosomal replication initiator protein DnaA [K02313]
X994_975: efflux transporter, RND family, MFP subunit [K18094]
X994_974: RND transporter, hydrophobe/amphiphile efflux-1 family protein [K18095]
X994_6167: D-ala-D-ala dipeptidase family protein [K08641; EC 3.4.13.22]
X994_5383: hpcH/HpaI aldolase/citrate lyase family protein [K01644; EC 4.1.3.34]
X994_4897: hpcH/HpaI aldolase/citrate lyase family protein [K01644; EC 4.1.3.34]
X994_4906: hpcH/HpaI aldolase/citrate lyase family protein [K01644; EC 4.1.3.34]
X994_1973: glutamate/Leucine/Phenylalanine/Valine dehydrogenase family protein [K00027; EC 1.1.1.38]
X994_123: GAF domain protein [K07673; EC 2.7.13.3]
X994_122: bacterial regulatory s, luxR family protein [K07684]
X994_4729: bacterial regulatory s, luxR family protein [K07684]
X994_127: nitrate reductase, alpha subunit [K00370; EC 1.7.5.1, 1.7.99.-]
X994_5997: nitrate reductase, alpha subunit [K00370; EC 1.7.5.1, 1.7.99.-]
narH (X994_126): nitrate reductase, beta subunit [K00371; EC 1.7.5.1, 1.7.99.-]
narH (X994_5998): nitrate reductase, beta subunit [K00371; EC 1.7.5.1, 1.7.99.-]
narI (X994_124): respiratory nitrate reductase, gamma subunit [K00374; EC 1.7.5.1, 1.7.99.-]
narI (X994_6000): respiratory nitrate reductase, gamma subunit [K00374; EC 1.7.5.1, 1.7.99.-]
narJ (X994_125): nitrate reductase molybdenum cofactor assembly chaperone [K00373]
narJ (X994_5999): nitrate reductase molybdenum cofactor assembly chaperone [K00373]
X994_5764: response regulator [K07675; EC 2.7.13.3]
X994_263: MASE1 family protein [K20263; EC 2.7.13.3]
X994_4565: response regulator [K07677; EC 2.7.13.3]
X994_769: hpt domain protein [K07677; EC 2.7.13.3]
X994_1202: bacterial regulatory s, luxR family protein [K07687]
X994_4557: bacterial regulatory s, luxR family protein [K07687]
X994_4563: bacterial regulatory s, luxR family protein [K07687]
X994_768: bacterial regulatory s, luxR family protein [K07687]
X994_2461: bacterial regulatory s, luxR family protein [K07689]
csrA (X994_313): carbon storage regulator [K03563]
X994_55: fatty acid desaturase family protein [K10255; EC 1.14.19.23, 1.14.19.45]
X994_1205: spore Coat Protein U domain protein [K27078]
X994_1208: fimbrial family protein [K27078]
X994_1725: spore Coat Protein U domain protein [K27078]
X994_1724: spore Coat Protein U domain protein [K27078]
X994_1209: spore Coat Protein U domain protein [K27078]
X994_1210: spore Coat Protein U domain protein [K27078]
X994_970: hypothetical protein [K07346]
X994_1207: hypothetical protein [K07346]
X994_1726: hypothetical protein [K07346]
X994_759: hypothetical protein [K07346]
X994_4560: hypothetical protein [K07346]
X994_971: hypothetical protein [K07347]
X994_1206: outer membrane usher family protein [K07347]
X994_4589: hypothetical protein [K07347]
X994_1727: outer membrane usher family protein [K07347]
X994_760: hypothetical protein [K07347]
X994_4561: hypothetical protein [K07347]
X994_992: flp/Fap pilin component family protein [K02651]
X994_1078: flp/Fap pilin component family protein [K02651]
X994_4868: flp/Fap pilin component family protein [K02651]
X994_4869: flp/Fap pilin component family protein [K02651]
cpaB (X994_990): Flp pilus assembly protein CpaB [K02279]
cpaB (X994_1075): Flp pilus assembly protein CpaB [K02279]
cpaB (X994_4865): Flp pilus assembly protein CpaB [K02279]
X994_989: bacterial type II and III secretion system family protein [K02280]
X994_1074: bacterial type II and III secretion system family protein [K02280]
X994_4864: bacterial type II and III secretion system family protein [K02280]
X994_987: response regulator [K02282]
X994_4859: response regulator [K02282]
X994_986: ABC transporter family protein [K02283; EC 7.4.2.8]
X994_1071: type II/IV secretion system family protein [K02283; EC 7.4.2.8]
X994_4858: ABC transporter family protein [K02283; EC 7.4.2.8]
X994_6423: ftsK/SpoIIIE family protein [K02283; EC 7.4.2.8]
X994_1070: type II secretion system (T2SS), F family protein [K12510]
X994_4857: type II secretion system (T2SS), F family protein [K12510]
X994_985: type II secretion system (T2SS), F family protein [K12510]
X994_984: type II secretion system (T2SS), F family protein [K12511]
X994_1069: type II secretion system (T2SS), F family protein [K12511]
X994_4856: type II secretion system (T2SS), F family protein [K12511]
X994_1068: tetratricopeptide repeat family protein [K27079]
X994_1066: tad-like Flp pilus-assembly family protein [K27080]
X994_5332: tad-like Flp pilus-assembly family protein [K27080]
glnD (X994_427): protein-P-II uridylyltransferase [K00990; EC 2.7.7.59]
glnB (X994_1709): nitrogen regulatory protein P-II [K04751]
X994_119: sensory box protein [K07708; EC 2.7.13.3]
ntrC (X994_120): nitrogen regulation protein NR [K07712]
X994_100: glutamine synthetase, catalytic domain protein [K01915; EC 6.3.1.2]
glnA (X994_118): glutamine synthetase, type I [K01915; EC 6.3.1.2]
X994_4149: glutamine synthetase, catalytic domain protein [K01915; EC 6.3.1.2]
X994_2528: HAMP domain protein [K13598; EC 2.7.13.3]
X994_2527: bacterial regulatory , Fis family protein [K13599]
X994_557: acetyl-CoA C-acyltransferase family protein [K00626; EC 2.3.1.9]
X994_2605: acetyl-CoA C-acyltransferase family protein [K00626; EC 2.3.1.9]
X994_2326: acetyl-CoA C-acyltransferase family protein [K00626; EC 2.3.1.9]
X994_674: acetyl-CoA C-acyltransferase family protein [K00626; EC 2.3.1.9]
X994_668: acetyl-CoA C-acyltransferase family protein [K00626; EC 2.3.1.9]
X994_2271: his Kinase A domain protein [K10125; EC 2.7.13.3]
X994_4620: his Kinase A domain protein [K10125; EC 2.7.13.3]
X994_2270: AAA domain family protein [K10126]
X994_4619: bacterial regulatory , Fis family protein [K10126]
X994_3206: dicarboxylate symporter family protein [K11103]
X994_2272: dicarboxylate symporter family protein [K11103]
rpoN (X994_4835): RNA polymerase sigma-54 factor [K03092]
rpoN (X994_2161): RNA polymerase sigma-54 factor [K03092]
X994_1954: hypothetical protein [K02650]
X994_2830: cheR methyltransferase, SAM binding domain protein [K00575; EC 2.1.1.80]
X994_3881: methyl-accepting chemotaxis (MCP) signaling domain protein [K03406]
X994_4158: hypothetical protein [K03406]
X994_1155: hypothetical protein [K03406]
X994_2232: methyl-accepting chemotaxis (MCP) signaling domain protein [K03406]
X994_5153: methyl-accepting chemotaxis (MCP) signaling domain protein [K03406]
X994_5168: methyl-accepting chemotaxis (MCP) signaling domain protein [K03406]
X994_2794: methyl-accepting chemotaxis (MCP) signaling domain protein [K03406]
X994_5920: methyl-accepting chemotaxis (MCP) signaling domain protein [K03406]
X994_5950: methyl-accepting chemotaxis (MCP) signaling domain protein [K03406]
X994_894: methyl-accepting chemotaxis (MCP) signaling domain protein [K03406]
X994_2373: hypothetical protein [K05874]
X994_2829: hypothetical protein [K05874]
X994_6192: methyl-accepting chemotaxis (MCP) signaling domain protein [K05874]
X994_4462: methyl-accepting chemotaxis (MCP) signaling domain protein [K05874]
X994_1001: hypothetical protein [K05874]
X994_2009: sensory box protein [K03776]
X994_4346: sensory box protein [K03776]
X994_2828: cheW-like domain protein [K03408]
X994_893: cheW-like domain protein [K03408]
X994_2827: cheW-like domain protein [K03407; EC 2.7.13.3]
X994_2826: response regulator [K03413]
cheY (X994_2833): chemotaxis protein CheY [K03413]
X994_2832: cheB methylesterase family protein [K03412; EC 3.1.1.61, 3.5.1.44]
X994_5224: tetratricopeptide repeat family protein [K13486]
X994_5222: hypothetical protein [K13487]
X994_5223: cheW-like domain protein [K13488]
X994_5225: cheW-like domain protein [K13489]
X994_5226: cheW-like domain protein [K13490]
X994_5227: cheB methylesterase family protein [K13491; EC 3.1.1.61]
X994_3232: ABC transporter family protein [K10004; EC 7.4.2.1]
X994_3231: amino ABC transporter, permease , 3-TM region, His/Glu/Gln/Arg/opine family domain protein [K10002]
X994_3230: amino ABC transporter, permease , 3-TM region, His/Glu/Gln/Arg/opine family domain protein [K10003]
X994_3229: bacterial extracellular solute-binding s, 3 family protein [K10001]
X994_1852: cyclic nucleotide-binding domain protein [K10914]
glsA (X994_3991): glutaminase A [K01425; EC 3.5.1.2]
X994_2500: his Kinase A domain protein [K15011; EC 2.7.13.3]
X994_2499: bacterial regulatory , Fis family protein [K15012]
petA (X994_3011): ubiquinol-cytochrome c reductase, iron-sulfur subunit [K00411; EC 7.1.1.8]
X994_3012: hypothetical protein [K00412]
X994_3013: cytochrome C1 family protein [K00413]
X994_2862: cytochrome c family protein [K08738]
X994_1766: cytochrome c family protein [K08738]
X994_4438: bacterial Cytochrome Ubiquinol Oxidase family protein [K00425; EC 7.1.1.7]
cydA (X994_2192): cytochrome d ubiquinol oxidase subunit 1 [K00425; EC 7.1.1.7]
X994_5743: bacterial Cytochrome Ubiquinol Oxidase family protein [K00425; EC 7.1.1.7]
cydB (X994_4439): cytochrome d ubiquinol oxidase, subunit II [K00426; EC 7.1.1.7]
cydB (X994_2193): cytochrome d ubiquinol oxidase, subunit II [K00426; EC 7.1.1.7]
cydB (X994_5744): cytochrome d ubiquinol oxidase, subunit II [K00426; EC 7.1.1.7]
X994_727: cyd operon protein YbgT [K00424; EC 7.1.1.7]
X994_2195: cyd operon protein YbgT [K00424; EC 7.1.1.7]
X994_3045: outer membrane efflux family protein [K12340]
X994_5840: outer membrane efflux family protein [K12340]
X994_3349: polysaccharide biosynthesis/export family protein [K01991]
X994_3377: polysaccharide biosynthesis/export family protein [K01991]
X994_5268: polysaccharide biosynthesis/export family protein [K01991]
X994_2096: polysaccharide biosynthesis/export family protein [K01991]
X994_5267: low molecular weight phosphotyrosine phosphatase family protein [K25307; EC 3.1.3.48]
X994_3378: low molecular weight phosphotyrosine phosphatase family protein [K25307; EC 3.1.3.48]
X994_146: low molecular weight phosphotyrosine phosphatase family protein [K25307; EC 3.1.3.48]
X994_5114: chain length determinant family protein [K16692; EC 2.7.10.3]
X994_3379: exopolysaccharide transport family protein [K16692; EC 2.7.10.3]
X994_5269: capsular exopolysaccharide family domain protein [K16692; EC 2.7.10.3]
X994_5070: UDP-N-acetylglucosamine 2-epimerase [K01791; EC 5.1.3.14]
X994_6240: autoinducer synthetase family protein [K13061; EC 2.3.1.184]
X994_5975: autoinducer synthetase family protein [K13061; EC 2.3.1.184]
X994_6238: sigma-70, region 4 family protein [K19666]
X994_6091: RNA polymerase sigma factor, sigma-70 family protein [K23514]
X994_6090: fecR family protein [K07165]
flgM (X994_2432): flagellar biosynthesis anti-sigma factor FlgM [K02398]
